# Ascorbate and aldarate metabolism - Listeria ivanovii subsp. londoniensis WSLC 30167
KEGG pathway lia00053
Organism: Listeria ivanovii subsp. londoniensis WSLC 30167 (Prokaryotes > Bacteria > Bacilli > Listeria)
Projected from a reference pathway through KEGG orthologs, so not all of it need apply to this organism.
Class: Metabolism > Carbohydrate metabolism

Reactions
* Ascorbate => L-Ascorbate 6-phosphate. Protein N(pi)-phospho-L-histidine + Ascorbate <=> Protein histidine + L-Ascorbate 6-phosphate (R07671, EC 2.7.1.194). Catalysed by ascorbate PTS system EIIA or EIIAB component: JL58_13745; ascorbate PTS system EIIB component: JL58_13740; ascorbate PTS system EIIC component: JL58_13735.
* L-Ribulose 5-phosphate <=> D-Xylulose 5-phosphate (R05850, EC 5.1.3.4). Catalysed by L-ribulose-5-phosphate 4-epimerase: araD (JL58_02720).
